# Glycerophospholipid metabolism - Acinetobacter baumannii ATCC 17978
KEGG pathway acb00564
Organism: Acinetobacter baumannii ATCC 17978 (Prokaryotes > Bacteria > other Gammaproteobacteria > Acinetobacter)
Derived from the reference map by orthology, which does not show that the pathway is active here.
Class: Metabolism > Lipid metabolism

Reactions
- 1,2-Diacyl-sn-glycerol => Phosphatidate. ATP + 1,2-Diacyl-sn-glycerol <=> ADP + Phosphatidate (R02240, EC 2.7.1.107). Catalysed by diacylglycerol kinase (ATP): A1S_2663.
- Phosphatidylcholine => Choline phosphate + 1,2-Diacyl-sn-glycerol. Phosphatidylcholine + H2O <=> 1,2-Diacyl-sn-glycerol + Choline phosphate (R01312, EC 3.1.4.3). Catalysed by phospholipase C: A1S_2055.
- sn-Glycerol 3-phosphate <=> Glycerone phosphate. sn-Glycerol 3-phosphate + NAD+ <=> Glycerone phosphate + NADH + H+ (R00842, EC 1.1.1.94). Catalysed by glycerol-3-phosphate dehydrogenase (NAD(P)+): A1S_2257.
- sn-Glycerol 3-phosphate <=> Glycerone phosphate. sn-Glycerol 3-phosphate + NADP+ <=> Glycerone phosphate + NADPH + H+ (R00844, EC 1.1.1.94). Catalysed by glycerol-3-phosphate dehydrogenase (NAD(P)+): A1S_2257.
- sn-Glycerol 3-phosphate <=> Glycerone phosphate. sn-Glycerol 3-phosphate + FAD <=> Glycerone phosphate + FADH2 (R00848, EC 1.1.5.3). Catalysed by glycerol-3-phosphate dehydrogenase: A1S_2669.
- sn-Glycerol 3-phosphate => 1-Acyl-sn-glycerol 3-phosphate. sn-Glycerol 3-phosphate + Acyl-CoA <=> 1-Acyl-sn-glycerol 3-phosphate + CoA (R00851, EC 2.3.1.15). Catalysed by glycerol-3-phosphate O-acyltransferase: A1S_3091.
- Phosphatidylethanolamine => Ethanolamine phosphate + 1,2-Diacyl-sn-glycerol. Phosphatidylethanolamine + H2O <=> 1,2-Diacyl-sn-glycerol + Ethanolamine phosphate (R02052, EC 3.1.4.3). Catalysed by phospholipase C: A1S_2055.
- Phosphatidylglycerol => 1,2-Diacyl-sn-glycerol + 1,2-Diacyl-sn-glycerol. Phosphatidylglycerol + H2O <=> 1,2-Diacyl-sn-glycerol + sn-Glycerol 3-phosphate (R02027, EC 3.1.4.3). Catalysed by phospholipase C: A1S_2055.

Modules complete in this genome
- Phosphatidylethanolamine (PE) biosynthesis, PA => PS => PE (M00093)
